AGORA2 Bacillus cereus HuB5 5: Geraniol degradation
Organism: Bacillus cereus HuB5 5
3 reactions and 8 genes.

reaction | equation | compartment | EC | gene rule | PMID
geranyl-diphosphate diphosphate-lyase [(3R)-linalool-forming] | Geranyl diphosphate + H2O <-> (3R)-Linalool + Diphosphate | cytosol | - | IGO_RS06940 or WP_000684760.1 | -
geranial:NAD+ oxidoreductase | H2O + NAD+ + trans-Citral <-> Geranic acid + 2 H+ + NADH | cytosol | - | IGO_RS17680 or IGO_RS11100 or WP_000414844.1 or WP_000039425.1 | -
3-hydroxy-5-methylhex-4-enoyl-CoA:NAD+ oxidoreductase | 3-Hydroxy-5-methylhex-4-enoyl-CoA + NAD+ <-> 5-Methyl-3-oxo-4-hexenoyl-CoA + H+ + NADH | cytosol | - | IGO_RS23715 or WP_000486351.1 | -

Genes: IGO_RS06940, WP_000684760.1, IGO_RS17680, IGO_RS11100, WP_000414844.1, WP_000039425.1, IGO_RS23715, WP_000486351.1